Peptidoglycan biosynthesis in Pauljensenia hongkongensis
Subsystem of 178339.10 (emmamglass/ProbioticsAndWomensHealth), a genome-scale metabolic model of Pauljensenia hongkongensis. It holds 6 reactions and 9 genes.
The model file names no subsystems; reactions are grouped by the subsystem or pathway that their identifiers have in BiGG, VMH, KEGG or MetaCyc, so a group may be only a fragment of its pathway.
Gene identifiers with a prefix, such as soo:FBF35_06560, appear to be sequence matches in KEGG and can belong to other species.

1. Udp-N-Acetylmuramoyl-L-Alanyl-D-Glutamyl-L-Lysine:Alanyl-D-Alanine Ligase (Adp-Forming) (rxn03140_c), EC 6.3.2.10
   UDP-N-acetylmuramoyl-L-alanyl-D-glutamyl-L-lysine + ATP + Ala-Ala ⇌ UDP-N-acetylmuramoyl-L-alanyl-D-glutamyl-L-lysyl-D-alanyl-D-alanine + ADP + Phosphate + H+  (cytosol)
   Genes: soo:FBF35_06560 or slac:SKTS_14590 or hmo:HM1_1592

2. Undecaprenyl-diphosphate phosphohydrolase (rxn03901_c), EC 3.6.1.27
   Bactoprenyl diphosphate + H2O → Undecaprenylphosphate + Phosphate + 2 H+  (cytosol)
   Genes: psed:DM292_00360 or sang:SAIN_1329 or asla:NCTC11923_00746

3. Udpmurac(Oyl-L-Ala-D-Gamma-Glu-L-Lys-D-Ala-D-Ala):Undecaprenyl-Phosphate Phospho-N-Acetylmuramoyl-Pentapeptide-Transferase (rxn03903_c), EC 2.7.8.13
   UDPMurAc(oyl-L-Ala-D-gamma-Glu-L-Lys-D-Ala-D-Ala) + Undecaprenylphosphate ⇌ MurAc(oyl-L-Ala-D-gamma-Glu-L-Lys-D-Ala-D-Ala)-diphospho- undecaprenol + UMP  (cytosol)
   Genes: amy:ADJ76_02085

4. Udp-N-Acetylmuramoyl-L-Alanyl-Gamma-D-Glutamyl-Meso-2,6-Diaminopimeloyl-D-Alanyl-D-Alanine:Undecaprenyl-Phosphate Phospho-N-Acetylmuramoyl-Pentapeptide-Transferase (rxn03904_c), EC 2.7.8.13
   Undecaprenylphosphate + UDP-N-acetylmuramoyl-L-alanyl-D-glutamyl-6-carboxy-L-lysyl-D-alanyl- D-alanine ⇌ UMP + Undecaprenyl-diphospho-N-acetylmuramoyl-L-alanyl-D-glutamyl-meso-2-6-diaminopimeloyl-D-alanyl-D-alanine  (cytosol)
   Genes: amy:ADJ76_02085

5. Udp-N-Acetyl-D-Glucosamine:Undecaprenyl-Diphospho-N-Acetylmuramoyl-L-Alanyl-Gamma-D-Glutamyl-Meso-2,6-Diaminopimeloyl-D-Alanyl-D-Alanine 4-Beta-N-Acetylglucosaminlytransferase (rxn03408_c), EC 2.4.1.227
   Undecaprenyl-diphospho-N-acetylmuramoyl-L-alanyl-D-glutamyl-meso-2-6-diaminopimeloyl-D-alanyl-D-alanine + UDP-N-acetylglucosamine ⇌ Undecaprenyl-diphospho-N-acetylmuramoyl--N-acetylglucosamine-L-ala-D-glu-meso-2-6-diaminopimeloyl-D-ala-D-ala + UDP  (cytosol)
   Genes: soo:FBF35_06540 or lxy:O159_16300

6. Udp-N-Acetyl-D-Glucosamine:N-Acetyl-Alpha-D-Muramyl(Oyl-L-Ala-Gamma-D-Glu-L-Lys-D-Ala-D-Ala)-Diphosphoundecaprenol 4-Beta-N-Acetylglucosaminlytransferase (rxn03933_c), EC 2.4.1.227
   MurAc(oyl-L-Ala-D-gamma-Glu-L-Lys-D-Ala-D-Ala)-diphospho- undecaprenol + UDP-N-acetylglucosamine ⇌ Undecaprenyl-diphospho-N-acetylmuramoyl-(N-acetylglucosamine)-L-alanyl-gamma-D-glutamyl-L-lysyl-D-alanyl-D-alanine + UDP  (cytosol)
   Genes: soo:FBF35_06540 or lxy:O159_16300

Genes: soo:FBF35_06560, slac:SKTS_14590, hmo:HM1_1592, psed:DM292_00360, sang:SAIN_1329, asla:NCTC11923_00746, soo:FBF35_06540, lxy:O159_16300, amy:ADJ76_02085